The Consensus Genome-Scale Metabolic Model of Yeast (hongzhonglu/digital_cell_course): N-glycan biosynthesis
Organism: Saccharomyces cerevisiae S288C
7 reactions and 17 genes.

1. alpha 1,2-mannosyltransferase, EC 2.4.1.-
   beta-D-mannosyldiacetylchitobiosyldiphosphodolichol + GDP-alpha-D-mannose + H+ → alpha-D-mannosyl-beta-D-mannosyldiacetylchitobiosyldiphosphodolichol + GDP  (Golgi)
   Genes: KTR4 [YBR199W] or KTR3 [YBR205W] or KRE2 [YDR483W] or YUR1 [YJL139C] or KTR2 [YKR061W] or KTR5 [YNL029C] or KTR1 [YOR099W] or KTR6 [YPL053C]
   Evidence: PMID 14752117, 21623372, 8631921, 9020857
   Note: model.S(604,171) curated (PR #222)

2. dolichyl-phosphate D-mannosyltransferase, EC 2.4.1.83
   dolichyl phosphate [cytoplasm] + GDP-alpha-D-mannose [cytoplasm] → dolichyl D-mannosyl phosphate [endoplasmic reticulum] + GDP [cytoplasm] + H+ [cytoplasm]
   Genes: DPM1 [YPR183W]
   Note: model.S(601,318) curated (PR #222)

3. dolichyl-phosphate-mannose--protein mannosyltransferase, EC 2.4.1.109
   dolichyl D-mannosyl phosphate → dolichyl phosphate + mannan  (endoplasmic reticulum)
   Genes: (PMT2 [YAL023C] and PMT1 [YDL095W]) or PMT5 [YDL093W] or PMT4 [YJR143C] or PMT3 [YOR321W]
   Note: model.S(602,319) curated (PR #222)

4. UDP-N-acetyl-D-glucosamine:dolichyl-phosphate N-acetyl-D-glucosamine phosphotransferase, EC 2.7.8.15
   dolichyl phosphate + UDP-N-acetyl-alpha-D-glucosamine ⇌ N-Acetyl-D-glucosaminyldiphosphodolichol + UMP  (endoplasmic reticulum)
   Genes: ALG7 [YBR243C]
   Note: added after new annotation (PR #142)

5. dolichyl beta-D-glucosyl phosphate:D-Glc-alpha-(1->3)-D-Man-alpha-(1->2)-D-Man-alpha-(1->2)-D-Man-alpha-(1->3)-[D-Man-alpha-(1->2)-D-Man-alpha-(1->3)-[D-Man-alpha-(1->2)-D-Man-alpha-(1->6)]-D-Man-alpha-(1->6)]-D-Man-beta-(1->4)-D-GlcNAc-beta-(1->4)-D-GlcNAc-diphosphodolichol alpha-1,3-glucosyltransferase, EC 2.4.1.265
   H+ + Dolichyl beta-D-glucosyl phosphate + G10598 ⇌ dolichyl phosphate + G10599  (endoplasmic reticulum)
   Genes: ALG8 [YOR067C]
   Note: added after new annotation (PR #142) | model.S(602,3682) curated (PR #222)

6. Alpha-1,3/1,6-mannosyltransferase ALG2 (EC 2.4.1.132) (EC 2.4.1.257) (Asparagine-linked glycosylation protein 2) (GDP-Man:Man(1)GlcNAc(2)-PP-Dol alpha-1,3-mannosyltransferase) (GDP-Man:Man(1)GlcNAc(2)-PP-dolichol mannosyltransferase) (GDP-Man:Man(2)GlcNAc(2)-PP-Dol alpha-1,6-mannosyltransferase)
   GDP-alpha-D-mannose + G00003 ⇌ H+ + GDP + G00004  (endoplasmic reticulum)
   Genes: ALG2 [YGL065C]
   Note: added after new annotation (PR #142)

7. GDP-D-mannose:D-Man-alpha-(1->3)-D-Man-beta-(1->4)-D-GlcNAc-beta-(1->4)-D-GlcNAc-diphosphodolichol alpha-6-mannosyltransferase, EC 2.4.1.132, 2.4.1.257
   GDP-alpha-D-mannose + G00004 ⇌ H+ + GDP + G00005  (endoplasmic reticulum)
   Genes: ALG2 [YGL065C]
   Note: added after new annotation (PR #142)